Reactions with no subsystem in Pantoea dispersa
Subsystem of Pantoea.dispersa_4_model (LanCong07/maize), a genome-scale metabolic model of Pantoea dispersa. It holds 78 reactions and 1 gene.

1. Acyl-CoA dehydrogenase (decanoyl-CoA) (ACOAD4), EC 1.3.99.3
   Decanoyl-CoA (n-C10:0CoA) + NAD+ -> Trans-Dec-2-enoyl-CoA + H+ + NADH  (cytosol)
   Genes: bin1_fa_21
   MetaNetX MNXR95311

2. Acyl-CoA dehydrogenase (dodecanoyl-CoA) (ACOAD5)
   Dodecanoyl-CoA (n-C12:0CoA) + NAD+ -> Trans-Dodec-2-enoyl-CoA + H+ + NADH  (cytosol)
   Genes: bin1_fa_21
   Rhea 45408, 45409; MetaNetX MNXR95313

3. DCTP deaminase (DCTPD2_1)
   CTP + H2O -> Ammonia + UTP  (cytosol)

4. Biomass reaction (Growth)
   0.000223 10-Formyltetrahydrofolate + 0.513689 L-Alanine + 0.000223 S-Adenosyl-L-methionine + 0.295792 L-Arginine + 0.241055 L-Asparagine + 0.241055 L-Aspartate + 54.1248 ATP + 0.005205 Calcium + 0.005205 Chloride + 0.000576 CoA + 0.0001 Co2+ + 0.133508 CTP + 0.000709 Copper + 0.09158 L-Cysteine + 0.026166 DATP + 0.027017 DCTP + 0.027017 DGTP + 0.026166 DTTP + 0.000223 FAD + 0.006715 Fe2+ + 0.007808 Iron (Fe3+) + 0.26316 L-Glutamine + 0.26316 L-Glutamate + 0.612638 Glycine + 0.215096 GTP + 48.6015 H2O + 0.094738 L-Histidine + 0.290529 L-Isoleucine + 0.195193 Potassium + 0.450531 L-Leucine + 0.343161 L-Lysine + 0.153686 L-Methionine + 0.008675 Magnesium + 0.000223 5,10-Methylenetetrahydrofolate + 0.000691 Manganese + 0.0001 Menaquinol 8 + 0.001831 NAD+ + 0.000447 NADP+ + 0.185265 L-Phenylalanine + 0.221055 L-Proline + 0.000223 Pyridoxal 5'-phosphate + 0.000223 Riboflavin C17H20N4O6 + 0.215792 L-Serine + 0.004338 Sulfate + 0.000223 5,6,7,8-Tetrahydrofolate + 0.000223 Thiamine diphosphate + 0.253687 L-Threonine + 0.056843 L-Tryptophan + 0.137896 L-Tyrosine + 0.1 Undecaprenyl-diphospho-N-acetylmuramoyl-(N-acetylglucosamine)-L-ala-D-glu-meso-2,6-diaminopimeloyl-D-ala-D-ala + 0.144104 UTP + 0.423162 L-Valine + 0.000341 Zinc -> 53.95 ADP + 53.95 H+ + 53.9457 Phosphate + 0.773903 Diphosphate  (cytosol)

5. L-alanine-D-glutamate-meso-2,6-diaminoheptanedioate-D-alanine exchange (EX_LalaDgluMdapDala_e)
   L-alanine-D-glutamate-meso-2,6-diaminoheptanedioate-D-alanine <->  (extracellular space)

6. L-alanine-D-glutamate-meso-2,6-diaminoheptanedioate exchange (EX_LalaDgluMdap_e)
   L-alanine-D-glutamate-meso-2,6-diaminoheptanedioate <->  (extracellular space)

7. Acetate exchange (EX_ac_e)
   Acetate <->  (extracellular space)

8. Acetone exchange (EX_acetone_e)
   Acetone <->  (extracellular space)

9. N-Acetylneuraminate exchange (EX_acnam_e)
   N-Acetylneuraminate <->  (extracellular space)

10. 2-Oxoglutarate exchange (EX_akg_e)
   2-Oxoglutarate <->  (extracellular space)

11. D-Alanine exchange (EX_ala__D_e)
   D-Alanine <->  (extracellular space)

12. D-Alanyl-D-alanine exchange (EX_alaala_e)
   D-Alanyl-D-alanine <->  (extracellular space)

13. AMP exchange (EX_amp_e)
   AMP <->  (extracellular space)

14. N-Acetyl-D-glucosamine(anhydrous)N-Acetylmuramic acid exchange (EX_anhgm_e)
   N-Acetyl-D-glucosamine(anhydrous)N-Acetylmuramic acid <->  (extracellular space)

15. L-Arginine exchange (EX_arg__L_e)
   L-Arginine <->  (extracellular space)

16. L-Asparagine exchange (EX_asn__L_e)
   L-Asparagine <->  (extracellular space)

17. L-Aspartate exchange (EX_asp__L_e)
   L-Aspartate <->  (extracellular space)

18. Benzoate exchange (EX_bz_e)
   Benzoate <->  (extracellular space)

19. Calcium exchange (EX_ca2_e), EC 3.6.3.8
   Calcium <->  (extracellular space)

20. Cellobiose exchange (EX_cellb_e)
   Cellobiose <->  (extracellular space)

21. Chloride exchange (EX_cl_e)
   Chloride <->  (extracellular space)

22. CMP exchange (EX_cmp_e)
   CMP <->  (extracellular space)

23. CO2 exchange (EX_co2_e)
   CO2 <->  (extracellular space)

24. EX coa LPAREN e RPAREN (EX_coa_e)
   CoA <->  (extracellular space)

25. Co2+ exchange (EX_cobalt2_e)
   Co2+ <->  (extracellular space)

26. Cu2+ exchange (EX_cu2_e)
   Copper <->  (extracellular space)

27. Hydrogen cyanide exchange (EX_cyan_e)
   Hydrogen cyanide <->  (extracellular space)

28. L-Cysteine exchange (EX_cys__L_e)
   L-Cysteine <->  (extracellular space)

29. L Cystine exchange (EX_cyst__L_e)
   L-Cystathionine <->  (extracellular space)

30. DTMP exchange (EX_dtmp_e)
   DTMP <->  (extracellular space)

31. 1-deoxy-D-xylulose Exchange (EX_dxyl_e)
   1-deoxy-D-xylulose <->  (extracellular space)

32. Ethanol exchange (EX_etoh_e)
   Ethanol <->  (extracellular space)

33. D-fructose 6-phosphate exchange (EX_f6p_e)
   D-Fructose 6-phosphate <->  (extracellular space)

34. Fe2+ exchange (EX_fe2_e)
   Fe2+ <->  (extracellular space)

35. Fe3+ exchange (EX_fe3_e)
   Iron (Fe3+) <->  (extracellular space)

36. Ferrypyoverdine  P putida KT2440 specific  exchange (EX_fe3pyovd_kt_e)
   Ferrypyoverdine P putida KT2440 specific <->  (extracellular space)

37. EX fol LPAREN e RPAREN (EX_fol_e)
   Folate <->  (extracellular space)

38. Formate exchange (EX_for_e)
   Formate <->  (extracellular space)

39. D-Galactose exchange (EX_gal_e)
   D-Galactose <->  (extracellular space)

40. Glycine exchange (EX_gly_e)
   Glycine <->  (extracellular space)

41. GMP exchange (EX_gmp_e)
   GMP <->  (extracellular space)

42. H2O exchange (EX_h2o_e)
   H2O <->  (extracellular space)

43. H+ exchange (EX_h_e)
   H+ <->  (extracellular space)

44. L-Histidine exchange (EX_his__L_e)
   L-Histidine <->  (extracellular space)

45. L-Isoleucine exchange (EX_ile__L_e)
   L-Isoleucine <->  (extracellular space)

46. Indole exchange (EX_indole_e)
   Indole <->  (extracellular space)

47. K+ exchange (EX_k_e)
   Potassium <->  (extracellular space)

48. Lactose exchange (EX_lcts_e)
   Lactose <->  (extracellular space)

49. L-Leucine exchange (EX_leu__L_e)
   L-Leucine <->  (extracellular space)

50. L-Lysine exchange (EX_lys__L_e)
   L-Lysine <->  (extracellular space)

51. L-Malate exchange (EX_mal__L_e)
   L-Malate <->  (extracellular space)

52. L-Methionine exchange (EX_met__L_e)
   L-Methionine <->  (extracellular space)

53. Mg exchange (EX_mg2_e)
   Magnesium <->  (extracellular space)

54. Mn2+ exchange (EX_mn2_e)
   Manganese <->  (extracellular space)

55. NMN exchange (EX_nmn_e)
   NMN <->  (extracellular space)

56. Nitrite exchange (EX_no2_e)
   Nitrite <->  (extracellular space)

57. O2 exchange (EX_o2_e)
   O2 <->  (extracellular space)

58. Octscoa exchange (EX_octscoa_e)
   Octacosanoyl-CoA <->  (extracellular space)

59. L-Phenylalanine exchange (EX_phe__L_e)
   L-Phenylalanine <->  (extracellular space)

60. Phosphate exchange (EX_pi_e)
   Phosphate <->  (extracellular space)

61. (R)-Pantothenate exchange (EX_pnto__R_e)
   (R)-Pantothenate <->  (extracellular space)

62. L-Proline exchange (EX_pro__L_e)
   L-Proline <->  (extracellular space)

63. Pyridoxamine exchange (EX_pydam_e)
   Pyridoxamine <->  (extracellular space)

64. Pyoverdine  P putida specific  exchange (EX_pyovd_kt_e)
   Pyoverdine P putida specific <->  (extracellular space)

65. Pyruvate exchange (EX_pyr_e)
   Pyruvate <->  (extracellular space)

66. Riboflavin exchange (EX_ribflv_e)
   Riboflavin C17H20N4O6 <->  (extracellular space)

67. Sulfate exchange (EX_so4_e)
   Sulfate <->  (extracellular space)

68. Succinate exchange (EX_succ_e)
   Succinate <->  (extracellular space)

69. Thiocyanate exchange (EX_tcynt_e)
   Thiocyanate <->  (extracellular space)

70. Thiamin exchange (EX_thm_e)
   Thiamin <->  (extracellular space)

71. L-Threonine exchange (EX_thr__L_e)
   L-Threonine <->  (extracellular space)

72. L-Tryptophan exchange (EX_trp__L_e)
   L-Tryptophan <->  (extracellular space)

73. Thiosulfate exchange (EX_tsul_e)
   Thiosulfate <->  (extracellular space)

74. L-Tyrosine exchange (EX_tyr__L_e)
   L-Tyrosine <->  (extracellular space)

75. EX_uaccg_e
   UDP-N-acetyl-3-O-(1-carboxyvinyl)-D-glucosamine <->  (extracellular space)

76. Undecaprenyl phosphate exchange (EX_udcpp_e)
   Undecaprenyl phosphate <->  (extracellular space)

77. L-Valine exchange (EX_val__L_e)
   L-Valine <->  (extracellular space)

78. Zinc exchange (EX_zn2_e)
   Zinc <->  (extracellular space)